One subsystem of AGORA2 Escherichia coli KTE46, a genome-scale metabolic model of Escherichia coli KTE46, version 2.01: 12 reactions and 23 genes.

1. Alanyl Aminopeptidase (Cys-Gly), EC 3.4.11.1, 3.4.11.2, 3.4.11.23, 3.4.13.-, 3.4.13.18
   L-cysteinylglycine + H2O -> L-cysteine + Glycine  (cytosol)
   Genes: (A1S1_RS00185 or WP_001018194.1) or A1S1_RS01595 or A1S1_RS11445 or A1S1_RS18620 or A1S1_RS21755 or A1S1_RS19350 or (WP_000133524.1 or A1S1_RS10615) or (A1S1_RS19350 or A1S1_RS01370)

2. Gamma-Glutamylcysteine Synthetase, EC 6.3.2.2
   ATP + L-cysteine + L-glutamate -> ADP + gamma-L-Glutamyl-L-cysteine + H+ + phosphate  (cytosol)
   Genes: A1S1_RS09745 or WP_001130663.1 or WP_000611804.1

3. Glutathione Synthetase, EC 6.3.2.3
   ATP + gamma-L-Glutamyl-L-cysteine + Glycine -> ADP + Reduced glutathione + H+ + phosphate  (cytosol)
   Genes: A1S1_RS08480 or WP_000593257.1

4. Glutathione: 15-HPETE oxidoreductase
   15(S)-HPETE(1-) + 2 Reduced glutathione <-> Oxidized glutathione + H2O + (15S)-15-Hydroxy-5,8,11-cis-13-trans-eicosatetraenoate  (cytosol)
   Genes: WP_001154169.1 or A1S1_RS14900

5. glutathione disulfide reductase, EC 1.8.1.7
   2 Reduced glutathione + NADP+ <-> Oxidized glutathione + H+ + NADPH  (cytosol)
   Genes: A1S1_RS05610

6. Glutathione Peroxidase, EC 1.11.1.9
   2 Reduced glutathione + Hydrogen peroxide -> Oxidized glutathione + 2 H2O  (cytosol)
   Genes: (A1S1_RS14900 or WP_001154169.1) or (A1S1_RS14900 or WP_001154169.1)

7. Glutathione:poly(4-glutamyl-cysteinyl)glycine 4-glutamylcysteinyltransferase
   (gamma-Glutamylcysteine)n-glycine + Reduced glutathione <-> [Glu(-Cys)]n+1-Gly + Glycine  (cytosol)
   Genes: WP_000595141.1

8. 5-Oxoproline Amidohydrolase (ATP-Hydrolysing) (Ir), EC 3.5.2.9
   5-oxoprolinate + ATP + 2 H2O -> ADP + L-glutamate + H+ + phosphate  (cytosol)
   Genes: A1S1_RS08525 or WP_000105557.1

9. (5-Glutamyl)-peptide:amino-acid 5-glutamyltransferase, EC 2.3.2.2
   L-3-Cyanoalanine + L-glutamate + H+ <-> gamma-Glutamyl-beta-cyanoalanine + H2O  (cytosol)
   Genes: A1S1_RS05880

10. (5-Glutamyl)-peptide:amino-acid 5-glutamyltransferase, EC 2.3.2.2
   L-3-Cyanoalanine + L-glutamate + 2 H+ -> gamma-Glutamyl-3-aminopropiononitrile + CO2 + H2O  (cytosol)
   Genes: A1S1_RS05880

11. Gamma-glutamyltransferase, EC 2.3.2.2
   L-cysteinylglycine + L-glutamate -> Reduced glutathione + H2O  (cytosol)
   Genes: A1S1_RS05880

12. trypanothione:hydroperoxide oxidoreductase
   N1,N8-Bis(glutathionyl)spermidine + Hydroperoxide <-> H2O + ROH + Trypanothione disulfide  (cytosol)
   Genes: WP_001068682.1

Genes: A1S1_RS05880, A1S1_RS00185, WP_001018194.1, A1S1_RS01595, A1S1_RS11445, A1S1_RS18620, A1S1_RS21755, A1S1_RS19350, WP_000133524.1, A1S1_RS10615, A1S1_RS01370, A1S1_RS09745, WP_001130663.1, WP_000611804.1, WP_001154169.1, A1S1_RS14900, A1S1_RS05610, A1S1_RS08480, WP_000593257.1, A1S1_RS08525, WP_000105557.1, WP_000595141.1, WP_001068682.1

Subsystem: Glutathione metabolism